AGORA2 Escherichia coli MP021017 3: Glycolysis/gluconeogenesis
Organism: Escherichia coli MP021017 3
38 reactions and 64 genes.

1. 6-phospho-beta-glucosidase (6PHBG), EC 3.2.1.86
   Water + Salicin 6-phosphate => 2-(Hydroxymethyl)phenol + D-Glucose 6-phosphate  (cytosol)
   Genes: WP_000110363.1 or WP_001410054.1 or WP_001687900.1 or ECMP0210173_RS17590 or ECMP0210173_RS22220

2. alpha-D-Glucose 6-phosphate ketol-isomerase (G6PI), EC 5.3.1.9
   D-Glucose 6-phosphate <=> beta-D-glucose 6-phosphate  (cytosol)
   Genes: ECMP0210173_RS23770 or WP_000789986.1

3. beta-D-Glucose 6-phosphate ketol-isomerase (G6PI3), EC 5.3.1.9
   beta-D-glucose 6-phosphate <=> D-Fructose 6-phosphate  (cytosol)
   Genes: WP_000789986.1 or ECMP0210173_RS23770

4. Phosphofructokinase (PFK), EC 2.7.1.11
   ATP + D-Fructose 6-phosphate => ADP + D-Fructose 1,6-bisphosphate + proton  (cytosol)
   Genes: 1116059.3.2091_23.peg or 1116059.3.4626_22.peg

5. Fructose-Bisphosphate Aldolase (FBA), EC 4.1.2.13
   D-Fructose 1,6-bisphosphate <=> Dihydroxyacetone phosphate + Glyceraldehyde 3-phosphate  (cytosol)
   Genes: 1116059.3.2516_4.peg or 1116059.3.3502_5.peg

6. Triose-Phosphate Isomerase (TPI), EC 5.3.1.1
   Dihydroxyacetone phosphate <=> Glyceraldehyde 3-phosphate  (cytosol)
   Genes: 1116059.3.4630_45.peg

7. Glyceraldehyde-3-Phosphate Dehydrogenase (GAPD), EC 1.2.1.12, 1.2.1.59
   Glyceraldehyde 3-phosphate + Nicotinamide adenine dinucleotide + hydrogenphosphate <=> 3-Phospho-D-glyceroyl phosphate + proton + Nicotinamide adenine dinucleotide - reduced  (cytosol)
   Genes: 1116059.3.1692_11.peg

8. Acylphosphatase (ACYP), EC 3.6.1.7
   3-Phospho-D-glyceroyl phosphate + Water => 3-Phospho-D-glycerate + proton + hydrogenphosphate  (cytosol)
   Genes: ECMP0210173_RS06025

9. Phosphoglycerate Kinase (PGK), EC 2.7.2.3
   3-Phospho-D-glycerate + ATP <=> 3-Phospho-D-glyceroyl phosphate + ADP  (cytosol)
   Genes: 1116059.3.3503_30.peg

10. Diphosphoglyceromutase (DPGM), EC 5.4.2.4
   3-Phospho-D-glyceroyl phosphate <=> 2,3-bisphosphonato-D-glycerate(5-) + proton  (cytosol)
   Genes: ECMP0210173_RS12505

11. Phosphoglycerate Mutase (PGM), EC 5.4.2.1, 5.4.2.11, 5.4.2.12
   D-Glycerate 2-phosphate <=> 3-Phospho-D-glycerate  (cytosol)
   Genes: 1116059.3.234_33.peg or 1116059.3.4268_34.peg or 1116059.3.925_33.peg

12. Fructose-Bisphosphatase (FBP), EC 3.1.3.11
   D-Fructose 1,6-bisphosphate + Water => D-Fructose 6-phosphate + hydrogenphosphate  (cytosol)
   Genes: 1116059.3.3507_10.peg or 1116059.3.4636_10.peg or 1116059.3.4964_8.peg

13. Glucose-6-Phosphate Isomerase (PGI), EC 5.3.1.9
   D-Glucose 6-phosphate <=> D-Fructose 6-phosphate  (cytosol)
   Genes: 1116059.3.4735_27.peg

14. phosphoglucomutase (PGMT2), EC 5.4.2.2
   beta D-Glucose 1-phosphate <=> beta-D-glucose 6-phosphate  (cytosol)
   Genes: (ECMP0210173_RS08065 or WP_000775794.1) or (WP_000775794.1 or ECMP0210173_RS08065)

15. Phosphoglucomutase (PGMT), EC 5.4.2.2, 5.4.2.5, 5.4.2.8
   D-Glucose 1-phosphate <=> D-Glucose 6-phosphate  (cytosol)
   Genes: ECMP0210173_RS04315 or (ECMP0210173_RS08065 or WP_000775794.1)

16. Salicin 6 phosphate glucohydrolase (6PHBG2), EC 3.2.1.86
   Water + Salicin 6-phosphate => 2-(Hydroxymethyl)phenol + beta-D-glucose 6-phosphate  (cytosol)
   Genes: ECMP0210173_RS16395 or (ECMP0210173_RS17590 or ECMP0210173_RS22220 or WP_000110363.1 or WP_001410054.1 or WP_001687900.1) or (ECMP0210173_RS17590 or ECMP0210173_RS22220 or WP_000110363.1 or WP_001410054.1 or WP_001687900.1)

17. Arbutin 6-phosphate glucohydrolase (AB6PGH), EC 3.2.1.86
   Arbutin 6-phosphate + Water => D-Glucose 6-phosphate + Hydroquinone  (cytosol)
   Genes: ECMP0210173_RS17590 or ECMP0210173_RS22220 or WP_000110363.1 or WP_001410054.1 or WP_001687900.1

18. Arbutin 6-phosphate glucohydrolase (AB6PGH2), EC 3.2.1.86
   Arbutin 6-phosphate + Water => beta-D-glucose 6-phosphate + Hydroquinone  (cytosol)
   Genes: ECMP0210173_RS16395 or (WP_001410054.1 or WP_000110363.1 or WP_001687900.1 or ECMP0210173_RS17590 or ECMP0210173_RS22220) or (WP_000110363.1 or WP_001410054.1 or WP_001687900.1 or ECMP0210173_RS17590 or ECMP0210173_RS22220)

19. alpha-D-Hexose 1-phosphate 1,6-phosphomutase (AHPPM)
   alpha-D-Hexose 1-phosphate <=> alpha-D-Hexose 6-phosphate  (cytosol)
   Genes: WP_000775794.1 or ECMP0210173_RS08065

20. alcohol dehydrogenase (ethanol) (ALCD2x), EC 1.1.1.1, 1.1.1.71
   Ethanol + Nicotinamide adenine dinucleotide <=> Acetaldehyde + proton + Nicotinamide adenine dinucleotide - reduced  (cytosol)
   Genes: (WP_001058802.1 or ECMP0210173_RS25040 or ECMP0210173_RS08925 or ECMP0210173_RS21280 or ECMP0210173_RS02660 or ECMP0210173_RS07635 or WP_000855625.1) or (WP_000855625.1 or ECMP0210173_RS07635 or ECMP0210173_RS02660 or ECMP0210173_RS21280 or ECMP0210173_RS08925 or ECMP0210173_RS25040 or WP_001058802.1)

21. Aldehyde Dehydrogenase (Acetaldehyde, NAD) (ALDD2x), EC 1.2.1.3, 1.2.1.5
   Acetaldehyde + Water + Nicotinamide adenine dinucleotide => Acetate + 2 proton + Nicotinamide adenine dinucleotide - reduced  (cytosol)
   Genes: WP_001689888.1 or WP_001359414.1 or WP_001582812.1 or WP_000153502.1

22. Acetyl Coenzyme A Synthetase (ACS), EC 6.2.1.1
   Acetate + ATP + Coenzyme A => Acetyl-CoA + AMP + Diphosphate  (cytosol)
   Genes: ECMP0210173_RS24025 or WP_000078239.1

23. pyruvate dehydrogenase (dihydrolipoamide) reversible (PDHbr), EC 2.3.1.12
   S-Acetyldihydrolipoamide + Coenzyme A <=> Acetyl-CoA + dihydrolipoamide  (cytosol)
   Genes: ECMP0210173_RS01920

24. pyruvate dehydrogenase (dihydrolipoamide dehydrogenase) (PDHc), EC 1.8.1.4
   dihydrolipoamide + Nicotinamide adenine dinucleotide => proton + lipoamide + Nicotinamide adenine dinucleotide - reduced  (cytosol)
   Genes: ECMP0210173_RS01925 or ECMP0210173_RS01925

25. aldehyde dehydrogenase D glyceraldehyde NAD (ALDD8x)
   D-Glyceraldehyde + Water + Nicotinamide adenine dinucleotide => D-glycerate + 2 proton + Nicotinamide adenine dinucleotide - reduced  (cytosol)
   Genes: WP_000153502.1 or WP_001582812.1 or WP_001359414.1 or WP_001689888.1

26. 6-phospho-beta-glucosidase (BGLA1), EC 3.2.1.86
   6-Phospho-beta-D-glucosyl-(1,4)-D-glucose + Water => D-Glucose 6-phosphate + D-glucose  (cytosol)
   Genes: (WP_001687900.1 or WP_000110363.1 or WP_001410054.1 or ECMP0210173_RS22220 or ECMP0210173_RS17590) or (ECMP0210173_RS17590 or ECMP0210173_RS22220 or WP_001410054.1 or WP_000110363.1 or WP_001687900.1)

27. aldose 1-epimerase (glucose), reversible (GALM1r), EC 5.1.3.3
   beta D-glucose <=> D-glucose  (cytosol)
   Genes: (ECMP0210173_RS04705 or WP_001410830.1 or WP_001685743.1) or ECMP0210173_RS04720

28. Hexokinase (D-Glucose:ATP) (HEX1), EC 2.7.1.1, 2.7.1.2
   ATP + D-glucose => ADP + D-Glucose 6-phosphate + proton  (cytosol)
   Genes: WP_000170346.1 or ECMP0210173_RS14200

29. Enolase (ENO), EC 4.2.1.11
   D-Glycerate 2-phosphate <=> Water + Phosphoenolpyruvate  (cytosol)
   Genes: 1116059.3.3338_3.peg

30. Pyruvate Kinase (PYK), EC 2.7.1.40
   ADP + proton + Phosphoenolpyruvate => ATP + Pyruvate  (cytosol)
   Genes: 1116059.3.1992_36.peg or 1116059.3.2231_36.peg

31. L-Lactate Dehydrogenase (LDH_L), EC 1.1.1.27
   L-lactate + Nicotinamide adenine dinucleotide <=> proton + Nicotinamide adenine dinucleotide - reduced + Pyruvate  (cytosol)
   Genes: ECMP0210173_RS21390 or ECMP0210173_RS21390

32. phosphoenolpyruvate synthase (PPS), EC 2.7.9.2
   ATP + Water + Pyruvate => AMP + 2 proton + Phosphoenolpyruvate + hydrogenphosphate  (cytosol)
   Genes: WP_001689683.1 or ECMP0210173_RS10245

33. fructose-1-phosphate kinase (FRUK), EC 2.7.1.56
   ATP + D-Fructose 1-phosphate => ADP + D-Fructose 1,6-bisphosphate + proton  (cytosol)
   Genes: (unknown gene and (WP_000091263.1 or ECMP0210173_RS13140)) or (ECMP0210173_RS04710 or WP_001488576.1)

34. Glucose-1-phosphatase, irreversible (G1PPi)
   D-Glucose 1-phosphate + Water => D-glucose + hydrogenphosphate  (cytosol)
   Genes: ECMP0210173_RS06310

35. glucose-1-phosphate adenylyltransferase (GLGC), EC 2.7.7.27
   ATP + D-Glucose 1-phosphate + proton => ADP alpha-D-glucoside(2-) + Diphosphate  (cytosol)
   Genes: unknown gene and (WP_000253975.1 or ECMP0210173_RS20410)

36. ATPD-glucose 6-phosphotransferase (HEXb), EC 2.7.1.1
   ATP + beta D-glucose => ADP + beta-D-glucose 6-phosphate + proton  (cytosol)
   Genes: ECMP0210173_RS14200 or WP_000170346.1

37. 3-Phospho-D-erythronate hydro-lyase (PEHL)
   3-Phospho-D-erythronate <=> Water + Phosphoenol-4-deoxy-3-tetrulosonate  (cytosol)
   Genes: ECMP0210173_RS13635 or WP_001689839.1

38. Phosphofructokinase (PFK_2), EC 2.7.1.11
   ATP + D-Tagatose 6-phosphate => ADP + proton + D-Tagatose 1,6-biphosphate  (cytosol)
   Genes: ((WP_000091263.1 or ECMP0210173_RS13140) and unknown gene) or ECMP0210173_RS23225 or (ECMP0210173_RS04710 or WP_001488576.1)

Genes: WP_000110363.1, WP_001410054.1, WP_001687900.1, ECMP0210173_RS17590, ECMP0210173_RS22220, ECMP0210173_RS16395, ECMP0210173_RS24025, WP_000078239.1, ECMP0210173_RS06025, WP_000775794.1, ECMP0210173_RS08065, WP_001058802.1, ECMP0210173_RS25040, ECMP0210173_RS08925, ECMP0210173_RS21280, ECMP0210173_RS02660, ECMP0210173_RS07635, WP_000855625.1, WP_001689888.1, WP_001359414.1, WP_001582812.1, WP_000153502.1, ECMP0210173_RS12505, 1116059.3.3338_3.peg, 1116059.3.2516_4.peg, 1116059.3.3502_5.peg, 1116059.3.3507_10.peg, 1116059.3.4636_10.peg, 1116059.3.4964_8.peg, WP_000091263.1, ECMP0210173_RS13140, ECMP0210173_RS04710, WP_001488576.1, ECMP0210173_RS06310, ECMP0210173_RS23770, WP_000789986.1, ECMP0210173_RS04705, WP_001410830.1, WP_001685743.1, ECMP0210173_RS04720, 1116059.3.1692_11.peg, WP_000253975.1, ECMP0210173_RS20410, WP_000170346.1, ECMP0210173_RS14200, ECMP0210173_RS21390, ECMP0210173_RS01920, ECMP0210173_RS01925, ECMP0210173_RS13635, WP_001689839.1, 1116059.3.2091_23.peg, 1116059.3.4626_22.peg, ECMP0210173_RS23225, 1116059.3.4735_27.peg, 1116059.3.3503_30.peg, 1116059.3.234_33.peg, 1116059.3.4268_34.peg, 1116059.3.925_33.peg, ECMP0210173_RS04315, WP_001689683.1, ECMP0210173_RS10245, 1116059.3.1992_36.peg, 1116059.3.2231_36.peg, 1116059.3.4630_45.peg